D-Amino acid metabolism - Rhodococcus sp. PD04
KEGG pathway rhpd00470
Organism: Rhodococcus sp. PD04 (Prokaryotes > Bacteria > Actinomycetota > Rhodococcus)
The steps and any description are KEGG's general ones. This genome's genes are matched to them by orthology.
Only part of this genome's gene assignments is listed here.
Class: Metabolism > Metabolism of other amino acids

Reactions:
* D-Arginine => D-Ornithine. D-Arginine + H2O <=> D-Ornithine + Urea (R02458, EC 3.5.3.10). Catalysed by guanidinobutyrase / D-arginase: speB (U9J23_07565).
* L-Arginine <=> D-Arginine (R00567, EC 5.1.1.10). Catalysed by amino-acid racemase: U9J23_12615.
* L-Alanine <=> D-Alanine (R00401, EC 5.1.1.1). Catalysed by alanine racemase: alr (U9J23_17025).
* D-Alanine => D-Alanyl-D-alanine. ATP + 2 D-Alanine <=> ADP + Orthophosphate + D-Alanyl-D-alanine (R01150, EC 6.3.2.4). Catalysed by D-alanine-D-alanine ligase: U9J23_15325.
* L-Glutamine <=> D-Glutamine (R00579, EC 5.1.1.10). Catalysed by amino-acid racemase: U9J23_12615.
* D-Glutamine => D-Glutamate. D-Glutamine + H2O <=> D-Glutamate + Ammonia (R01579, EC 3.5.1.2). Catalysed by glutaminase: U9J23_23875; phosphoribosylformylglycinamidine synthase subunit PurQ / glutaminase: purQ (U9J23_03670).
* D-Glutamate => UDP-N-acetylmuramoyl-L-alanyl-D-glutamate. ATP + UDP-N-acetylmuramoyl-L-alanine + D-Glutamate <=> ADP + Orthophosphate + UDP-N-acetylmuramoyl-L-alanyl-D-glutamate (R02783, EC 6.3.2.9). Catalysed by UDP-N-acetylmuramoylalanine--D-glutamate ligase: murD (U9J23_14445).
* L-Glutamate <=> D-Glutamate (R00260, EC 5.1.1.3). Catalysed by glutamate racemase: U9J23_17545.
* L-Serine <=> D-Serine (R00589, EC 5.1.1.10). Catalysed by amino-acid racemase: U9J23_12615.
* L-Ornithine <=> D-Ornithine (R00672, EC 5.1.1.10). Catalysed by amino-acid racemase: U9J23_12615.
* D-Phenylalanine => Phenylpyruvate. D-Phenylalanine + H2O + Quinone <=> Phenylpyruvate + Ammonia + Hydroquinone (R01374, EC 1.4.5.1). Catalysed by D-amino-acid dehydrogenase: U9J23_18670.
* L-Cysteine <=> D-Cysteine (R00903, EC 5.1.1.10). Catalysed by amino-acid racemase: U9J23_12615.
* LL-2,6-Diaminoheptanedioate <=> meso-2,6-Diaminoheptanedioate (R02735, EC 5.1.1.7). Catalysed by diaminopimelate epimerase: dapF (U9J23_10105).
* meso-2,6-Diaminoheptanedioate => L-Lysine. meso-2,6-Diaminoheptanedioate <=> L-Lysine + CO2 (R00451, EC 4.1.1.20). Catalysed by diaminopimelate decarboxylase: lysA (U9J23_08360).
* L-Lysine <=> D-Lysine (R00460, EC 5.1.1.10). Catalysed by amino-acid racemase: U9J23_12615.
